Oscillatoria-nigro-viridis (paromita98/RECONSTRUCTION-OF-GENOME-SCALE-METABOLIC-MODEL): pyruvate fermentation to ethanol II
Organism: an organism or community that the file does not name
21 reactions and 3 genes.

1. pyruvate:thiamin diphosphate acetaldehydetransferase (decarboxylating) (rxn00011_c0), EC 2.2.1.6, 4.1.3.18
   H+ + Pyruvate + TPP → CO2 + 2-Hydroxyethyl-ThPP  (cytosol)
   Genes: NC_019729_1_1106885_1108567 or NC_019729_1_151868_150264

2. rxn00544 (rxn00544_c0), EC 4.1.1.1
   TPP + Acetaldehyde ⇌ 2-Hydroxyethyl-ThPP  (cytosol)

3. pyruvate carboxy-lyase (acetaldehyde-forming) (rxn00168_c0), EC 4.1.1.1
   H+ + Pyruvate → CO2 + Acetaldehyde  (cytosol)

4. Ethanol:NAD+ oxidoreductase (rxn00543_c0), EC 1.1.1.1
   NAD + Ethanol ⇌ H+ + NADH + Acetaldehyde  (cytosol)
   Genes: NC_019729_1_6436876_6439458

5. Glycerol:NAD+ oxidoreductase (rxn00763_c0), EC 1.1.1.1
   NAD + Glycerol ⇌ H+ + NADH + D-Glyceraldehyde  (cytosol)
   Genes: NC_019729_1_6436876_6439458

6. Retinol:NAD+ oxidoreductase (rxn01530_c0), EC 1.1.1.1
   NAD + Retinol ⇌ H+ + NADH + Retinal  (cytosol)
   Genes: NC_019729_1_6436876_6439458

7. Propane-1,3-diol:NAD+ 1-oxidoreductase (rxn01710_c0), EC 1.1.1.1
   H+ + NADH + Propanal ⇌ NAD + Optal  (cytosol)
   Genes: NC_019729_1_6436876_6439458

8. Phenylethylalcohol:NAD+ oxidoreductase (rxn01902_c0), EC 1.1.1.1
   NAD + 2-phenylethanol ⇌ H+ + NADH + alpha-Tolualdehyde  (cytosol)
   Genes: NC_019729_1_6436876_6439458

9. 4-Hydroxyphenylethanol:NAD+ oxidoreductase (rxn02996_c0), EC 1.1.1.1
   NAD + Tyrosol ⇌ H+ + NADH + 4-Hydroxyphenylacetaldehyde  (cytosol)
   Genes: NC_019729_1_6436876_6439458

10. rxn03282 (rxn03282_c0), EC 1.1.1.1
   NAD + 5beta-Cholestane-3alpha,7alpha,26-triol ⇌ H+ + NADH + 3alpha,7alpha-Dihydroxy-5beta-cholestan-26-al  (cytosol)
   Genes: NC_019729_1_6436876_6439458

11. 3,4-Dihydroxyphenylethyleneglycol:NAD+ oxidoreductase (rxn03333_c0), EC 1.1.1.1
   NAD + 3,4-Dihydroxyphenylethyleneglycol ⇌ H+ + NADH + 3,4-Dihydroxymandelaldehyde  (cytosol)
   Genes: NC_019729_1_6436876_6439458

12. 3-Methylbutanol:NAD(P) oxidoreductase (rxn03955_c0), EC 1.1.1.1
   NAD + Isoamyl alcohol ⇌ H+ + NADH + 3-Methylbutanal  (cytosol)
   Genes: NC_019729_1_6436876_6439458

13. 1-hydroxymethylnaphthalene:NAD+ oxidoreductase (rxn04726_c0), EC 1.1.1.1
   NAD + 1-Naphthalenemethanol ⇌ H+ + NADH + 1-Naphthaldehyde  (cytosol)
   Genes: NC_019729_1_6436876_6439458

14. (2-naphthyl)methanol:NAD+ oxidoreductase (rxn04736_c0), EC 1.1.1.1
   NAD + (2-Naphthyl)methanol ⇌ H+ + NADH + 2-Naphthaldehyde  (cytosol)
   Genes: NC_019729_1_6436876_6439458

15. Trichloroethanol:NAD+ oxidoreductase (rxn04908_c0), EC 1.1.1.1
   H+ + NADH + Chloral hydrate → H2O + NAD + Trichloroethanol  (cytosol)
   Genes: NC_019729_1_6436876_6439458

16. alcophosphamide:NAD+ oxidoreductase (rxn11809_c0), EC 1.1.1.1
   H+ + NADH + Aldophosphamide ⇌ NAD + Alcophosphamide  (cytosol)
   Genes: NC_019729_1_6436876_6439458

17. 2-phenyl-1,3-propanediol monocarbamate:NAD+ oxidoreductase (rxn11834_c0), EC 1.1.1.1
   NAD + 2-Phenyl-1,3-propanediol monocarbamate ⇌ H+ + NADH + 3-Carbamoyl-2-phenylpropionaldehyde  (cytosol)
   Genes: NC_019729_1_6436876_6439458

18. 4-hydroxy-5-phenyltetrahydro-1,3-oxazin-2-one:NAD+ oxidoreductase (rxn11838_c0), EC 1.1.1.1
   NAD + 4-Hydroxy-5-phenyltetrahydro-1,3-oxazin-2-one ⇌ H+ + NADH + 5-Phenyl-1,3-oxazinane-2,4-dione  (cytosol)
   Genes: NC_019729_1_6436876_6439458

19. 4-Methyl-2-oxopentanoate decarboxylase (rxn13209_c0), EC 4.1.1.1
   H+ + 4MOP → CO2 + 3-Methylbutanal  (cytosol)

20. trans-3-Chloro-2-propene-1-ol:NAD+ oxidoreductase (rxn14054_c0), EC 1.1.1.1
   NAD + trans-3-Chloro-2-propene-1-ol ⇌ H+ + NADH + 3-Chloroallyl aldehyde  (cytosol)
   Genes: NC_019729_1_6436876_6439458

21. cis-3-Chloro-2-propene-1-ol:NAD+ oxidoreductase (rxn14089_c0), EC 1.1.1.1
   NAD + cis-3-Chloro-2-propene-1-ol ⇌ H+ + NADH + cis-3-Chloroallyl aldehyde  (cytosol)
   Genes: NC_019729_1_6436876_6439458